One subsystem of AGORA2 Streptococcus mutans NV1996, a genome-scale metabolic model of Streptococcus mutans NV1996, version 2.01: 5 reactions and 9 genes.

- (S)-2-Acetolactate + H+ -> (R)-Acetoin + CO2 in the cytosol. acetolactate decarboxylase (EC 4.1.1.5), encoded by SMU77_RS07840 or budA [WP_002263093.1].
- (R)-Acetoin + CoA + NAD+ <-> Acetaldehyde + Acetyl-CoA + H+ + NADH in the cytosol. acetoin dehydrogenase complex (EC 2.3.1.190), encoded by SMU77_RS00425 and SMU77_RS01545 and SMU77_RS04585 and SMU77_RS04580.
- R R 2 3 Butanediol + NAD+ <-> (R)-Acetoin + H+ + NADH in the cytosol. R R butanediol dehydrogenase (EC 1.1.1.4), encoded by SMU77_RS02870.
- crotonoyl-CoA(4-) + H+ + NADH <-> Butanoyl-CoA + NAD+ in the cytosol. acyl-CoA dehydrogenase (butanoyl-CoA) (EC 1.3.8.1), encoded by SMU77_RS08195.
- H2O + NAD+ + Succinic semialdehyde <-> 2 H+ + NADH + Succinate in the cytosol. succinate-semialdehyde dehydrogenase (NAD), reversible (EC 1.2.1.16, 1.2.1.24), encoded by SMU77_RS05095.

Genes: SMU77_RS07840, budA, SMU77_RS08195, SMU77_RS00425, SMU77_RS01545, SMU77_RS04585, SMU77_RS04580, SMU77_RS02870, SMU77_RS05095

Subsystem: Butanoate metabolism